One subsystem of SRR9206443.asm1 (Gibbons-Lab/2021_microbiome_course_data), a genome-scale metabolic model of an organism or community that the file does not name: 17 reactions and 24 genes.
The model file names no subsystems; reactions are grouped by the subsystem or pathway that their identifiers have in BiGG, VMH, KEGG or MetaCyc, so a group may be only a fragment of its pathway.

1. 3-sulfino-alanine transaminase (irreversible), EC 2.6.1.1
   3-Sulfino-L-alanine + 2-Oxoglutarate + H+ <=> 3-Sulfinopyruvate + L-Glutamate  (cytosol)
   Genes: k141_5_7 or k141_71_1

2. Alanyl aminopeptidase (cys-gly), EC 3.4.11.1, 3.4.11.2, 3.4.11.23, 3.4.13.-, 3.4.13.18
   Cys Gly + H2O => L-Cysteine + Glycine  (cytosol)
   Genes: k141_148_14 or k141_164_42 or k141_181_12 or (k141_104_41 and k141_114_48)

3. Cysteine Desulfhydrase, EC 4.4.1.1, 4.4.1.28, 4.4.1.8
   L-Cysteine + H2O => Hydrogen sulfide + Ammonium + Pyruvate  (cytosol)
   Genes: k141_152_43 or k141_195_72 or k141_71_17

4. Cysteine synthase, EC 2.5.1.47, 2.5.1.65
   O-Acetyl-L-serine + Hydrogen sulfide => Acetate + L-Cysteine + H+  (cytosol)
   Genes: k141_169_26 or k141_195_72 or k141_76_7

5. Cysteine desulfurase
   L-Cysteine <=> L-Alanine + Sulfur  (cytosol)
   Genes: k141_18_3

6. Cysteine transaminase, EC 2.6.1.1, 2.6.1.3
   2-Oxoglutarate + L-Cysteine => L-Glutamate + Mercaptopyruvate  (cytosol)
   Genes: k141_123_14 or k141_5_7 or k141_71_1

7. Cysteine synthase, EC 2.5.1.47, 2.5.1.65
   O-Acetyl-L-serine + Hydrogen sulfide => Acetate + L-Cysteine + H+  (cytosol)
   Genes: k141_76_7

8. ASPA2
   3-Sulfino-L-alanine + 2-Oxoglutarate + H+ => 3-Sulfinopyruvate + L-Glutamate  (cytosol)
   Genes: k141_5_7

9. Sulfate adenyltransferase, EC 2.7.7.4
   ATP + GTP + H2O + Sulfate => Adenosine 5'-phosphosulfate + GDP + Phosphate + Diphosphate  (cytosol)
   Genes: k141_151_22 and k141_151_23

10. Adenylyl-sulfate kinase, EC 2.7.1.25
   Adenosine 5'-phosphosulfate + ATP => ADP + H+ + 3'-Phosphoadenylyl sulfate  (cytosol)
   Genes: k141_151_22 or k141_151_24 or (k141_151_22 and k141_151_23)

11. Phosphoadenylyl-sulfate reductase (thioredoxin), EC 1.8.4.8
   3'-Phosphoadenylyl sulfate + Reduced thioredoxin => 2 H+ + Adenosine 3',5'-bisphosphate + Sulfite + Oxidized thioredoxin  (cytosol)
   Genes: k141_194_71 or k141_20_18 or k141_89_45

12. 3',5'-bisphosphate nucleotidase, EC 3.1.3.7, 3.1.3.97
   H2O + Adenosine 3',5'-bisphosphate => AMP + Phosphate  (cytosol)
   Genes: k141_151_26

13. Sulfite reductase (NADPH2), EC 1.8.1.2
   5 H+ + 3 NADPH + Sulfite => 3 H2O + Hydrogen sulfide + 3 NADP+  (cytosol)
   Genes: k141_182_9

14. Serine O-acetyltransferase, EC 2.3.1.30
   Acetyl-CoA + L-Serine <=> O-Acetyl-L-serine + CoA  (cytosol)
   Genes: k141_184_12

15. Cysteine synthase  Thiosulfate, EC 2.5.1.47, 2.5.1.49, 4.2.99.8
   O-Acetyl-L-serine + Reduced thioredoxin + Thiosulfate => Acetate + L-Cysteine + H+ + Sulfite + Oxidized thioredoxin  (cytosol)
   Genes: k141_195_72 or k141_76_7

16. O-acetyl-L-serine sulfhydrylase, EC 2.5.1.47
   O-Acetyl-L-serine + Thiosulfate => Acetate + S-Sulfo-L-cysteine  (cytosol)
   Genes: k141_76_7 or k141_87_29

17. S-sulfo-L-cysteine sulfite lyase
   2 Reduced glutathione + S-Sulfo-L-cysteine => L-Cysteine + Oxidized glutathione + H+ + Sulfite  (cytosol)

Subsystem: Cysteine Metabolism